# Biosynthesis of secondary metabolites - Pseudoalteromonas sp. KAN5 (part 1 of 2)
KEGG pathway pska01110
Organism: Pseudoalteromonas sp. KAN5 (Prokaryotes > Bacteria > other Gammaproteobacteria > Pseudoalteromonas)
Derived from the reference map by orthology, which does not show that the pathway is active here.
Only part of this genome's gene assignments is listed here.
Class: Pathway map

Ubiquinone biosynthesis, prokaryotes, chorismate (+ polyprenyl-PP) => ubiquinol (module M00117, complete in this genome)
(1) Chorismate <=> 4-Hydroxybenzoate. 4-Hydroxybenzoate + Pyruvate <=> Chorismate (R01302, EC 4.1.3.40). Catalysed by chorismate lyase: ubiC (KAN5_22910).
(2) 4-Hydroxybenzoate + all-trans-Polyprenyl diphosphate <=> 4-Hydroxy-3-polyprenylbenzoate. all-trans-Polyprenyl diphosphate + 4-Hydroxybenzoate <=> 4-Hydroxy-3-polyprenylbenzoate + Diphosphate (R05000, EC 2.5.1.39). Catalysed by 4-hydroxybenzoate polyprenyltransferase: ubiA (KAN5_22900).
(3) 4-Hydroxy-3-polyprenylbenzoate <=> 2-Polyprenylphenol. 2-Polyprenylphenol + CO2 <=> 4-Hydroxy-3-polyprenylbenzoate (R04985, EC 4.1.1.98). Catalysed by 4-hydroxy-3-polyprenylbenzoate decarboxylase: ubiD (KAN5_30260); flavin prenyltransferase: ubiX (KAN5_22740).
(4) 2-Polyprenylphenol <=> 2-Polyprenyl-6-hydroxyphenol. 2-Polyprenylphenol + NADPH + H+ + Oxygen <=> 2-Polyprenyl-6-hydroxyphenol + NADP+ + H2O (R08768, EC 1.14.13.240). Catalysed by 2-polyprenylphenol 6-hydroxylase: visC (KAN5_02770).
(5) 2-Polyprenyl-6-hydroxyphenol <=> 2-Polyprenyl-6-methoxyphenol. 2-Polyprenyl-6-hydroxyphenol + S-Adenosyl-L-methionine <=> 2-Polyprenyl-6-methoxyphenol + S-Adenosyl-L-homocysteine (R08769, EC 2.1.1.222). Catalysed by 2-polyprenyl-6-hydroxyphenyl methylase / 3-demethylubiquinone-9 3-methyltransferase: ubiG (KAN5_10670).
(6) 2-Polyprenyl-6-methoxyphenol <=> 2-Methoxy-6-all-trans-polyprenyl-1,4-benzoquinol. 2-Polyprenyl-6-methoxyphenol + Oxygen <=> 2-Methoxy-6-all-trans-polyprenyl-1,4-benzoquinol + H2O (R12658, EC 1.14.13.-). Catalysed by 2-octaprenyl-6-methoxyphenol hydroxylase: KAN5_02760.
(7) 2-Methoxy-6-all-trans-polyprenyl-1,4-benzoquinol <=> 5-Methoxy-2-methyl-3-(all-trans-polyprenyl)benzene-1,4-diol. S-Adenosyl-L-methionine + 2-Methoxy-6-all-trans-polyprenyl-1,4-benzoquinol <=> S-Adenosyl-L-homocysteine + 5-Methoxy-2-methyl-3-(all-trans-polyprenyl)benzene-1,4-diol (R09737, EC 2.1.1.201). Catalysed by demethylmenaquinone methyltransferase / 2-methoxy-6-polyprenyl-1,4-benzoquinol methylase: ubiE (KAN5_29500).
(8) 5-Methoxy-2-methyl-3-(all-trans-polyprenyl)benzene-1,4-diol <=> 3-Demethylubiquinol. 5-Methoxy-2-methyl-3-(all-trans-polyprenyl)benzene-1,4-diol + Reduced acceptor + Oxygen <=> 3-Demethylubiquinol + Acceptor + H2O (R12067, EC 1.14.99.60). Catalysed by 3-demethoxyubiquinol 3-hydroxylase: KAN5_17020.
(9) 3-Demethylubiquinol <=> Ubiquinol. S-Adenosyl-L-methionine + 3-Demethylubiquinol <=> S-Adenosyl-L-homocysteine + Ubiquinol (R12657, EC 2.1.1.64). Catalysed by 2-polyprenyl-6-hydroxyphenyl methylase / 3-demethylubiquinone-9 3-methyltransferase: ubiG.

Riboflavin biosynthesis, plants and bacteria, GTP => riboflavin/FMN/FAD (module M00125, complete in this genome)
(1) GTP <=> 2,5-Diamino-6-(5-phospho-D-ribosylamino)pyrimidin-4(3H)-one. GTP + 4 H2O <=> Formate + 2,5-Diamino-6-(5-phospho-D-ribosylamino)pyrimidin-4(3H)-one + 2 Orthophosphate (R00425, EC 3.5.4.25). Catalysed by GTP cyclohydrolase II: ribA (KAN5_19340); 3,4-dihydroxy 2-butanone 4-phosphate synthase / GTP cyclohydrolase II: ribBA (KAN5_20710).
(2) 2,5-Diamino-6-(5-phospho-D-ribosylamino)pyrimidin-4(3H)-one <=> 5-Amino-6-(5'-phosphoribosylamino)uracil. 2,5-Diamino-6-(5-phospho-D-ribosylamino)pyrimidin-4(3H)-one + H2O <=> 5-Amino-6-(5'-phosphoribosylamino)uracil + Ammonia (R03459, EC 3.5.4.26). Catalysed by diaminohydroxyphosphoribosylaminopyrimidine deaminase / 5-amino-6-(5-phosphoribosylamino)uracil reductase: ribD (KAN5_20730).
(3) 5-Amino-6-(5'-phosphoribosylamino)uracil <=> 5-Amino-6-(5'-phospho-D-ribitylamino)uracil. 5-Amino-6-(5'-phospho-D-ribitylamino)uracil + NADP+ <=> 5-Amino-6-(5'-phosphoribosylamino)uracil + NADPH + H+ (R03458, EC 1.1.1.193). Catalysed by diaminohydroxyphosphoribosylaminopyrimidine deaminase / 5-amino-6-(5-phosphoribosylamino)uracil reductase: ribD.
(4) 5-Amino-6-(5'-phospho-D-ribitylamino)uracil <=> 5-Amino-6-(1-D-ribitylamino)uracil. 5-Amino-6-(5'-phospho-D-ribitylamino)uracil + H2O <=> 5-Amino-6-(1-D-ribitylamino)uracil + Orthophosphate (R07280, EC 3.1.3.104). Catalysed by FMN hydrolase / 5-amino-6-(5-phospho-D-ribitylamino)uracil phosphatase: KAN5_30070.
(5) New starting compound: D-Ribulose 5-phosphate <=> L-3,4-Dihydroxybutan-2-one 4-phosphate. D-Ribulose 5-phosphate <=> L-3,4-Dihydroxybutan-2-one 4-phosphate + Formate (R07281, EC 4.1.99.12). Catalysed by 3,4-dihydroxy 2-butanone 4-phosphate synthase: ribB (KAN5_08760); 3,4-dihydroxy 2-butanone 4-phosphate synthase / GTP cyclohydrolase II: ribBA.
(6) 5-Amino-6-(1-D-ribitylamino)uracil + L-3,4-Dihydroxybutan-2-one 4-phosphate <=> 6,7-Dimethyl-8-(D-ribityl)lumazine. 5-Amino-6-(1-D-ribitylamino)uracil + L-3,4-Dihydroxybutan-2-one 4-phosphate <=> 6,7-Dimethyl-8-(D-ribityl)lumazine + 2 H2O + Orthophosphate (R04457, EC 2.5.1.78). Catalysed by 6,7-dimethyl-8-ribityllumazine synthase: ribH (KAN5_20700).
(7) 6,7-Dimethyl-8-(D-ribityl)lumazine <=> Riboflavin. 2 6,7-Dimethyl-8-(D-ribityl)lumazine <=> Riboflavin + 5-Amino-6-(1-D-ribitylamino)uracil (R00066, EC 2.5.1.9). Catalysed by riboflavin synthase: ribC (KAN5_14280), KAN5_20720.
(8) Riboflavin <=> FMN. Reaction R00549.
(9) FMN <=> FAD. Reaction R00161.

Threonine biosynthesis, aspartate => homoserine => threonine (module M00018, complete in this genome)
(1) L-Aspartate <=> 4-Phospho-L-aspartate. ATP + L-Aspartate <=> ADP + 4-Phospho-L-aspartate (R00480, EC 2.7.2.4). Catalysed by aspartate kinase: lysC (KAN5_08890); bifunctional aspartokinase / homoserine dehydrogenase 1: thrA (KAN5_20790).
(2) 4-Phospho-L-aspartate <=> L-Aspartate 4-semialdehyde. L-Aspartate 4-semialdehyde + Orthophosphate + NADP+ <=> 4-Phospho-L-aspartate + NADPH + H+ (R02291, EC 1.2.1.11). Catalysed by aspartate-semialdehyde dehydrogenase: asd-2 (KAN5_05210).
(3) L-Aspartate 4-semialdehyde <=> L-Homoserine. L-Homoserine + NAD+ <=> L-Aspartate 4-semialdehyde + NADH + H+ (R01773, EC 1.1.1.3). Catalysed by bifunctional aspartokinase / homoserine dehydrogenase 1: thrA. Alternatively: L-Homoserine + NADP+ <=> L-Aspartate 4-semialdehyde + NADPH + H+ (R01775, EC 1.1.1.3). Catalysed by bifunctional aspartokinase / homoserine dehydrogenase 1: thrA.
(4) L-Homoserine <=> O-Phospho-L-homoserine. ATP + L-Homoserine <=> ADP + O-Phospho-L-homoserine (R01771, EC 2.7.1.39). Catalysed by homoserine kinase: thrB (KAN5_20780).
(5) O-Phospho-L-homoserine <=> L-Threonine. O-Phospho-L-homoserine + H2O <=> L-Threonine + Orthophosphate (R01466, EC 4.2.3.1). Catalysed by threonine synthase: thrC (KAN5_20770).

Leucine biosynthesis, 2-oxoisovalerate => 2-oxoisocaproate (module M00432, complete in this genome)
(1) 3-Methyl-2-oxobutanoic acid + Acetyl-CoA <=> alpha-Isopropylmalate. alpha-Isopropylmalate + CoA <=> Acetyl-CoA + 3-Methyl-2-oxobutanoic acid + H2O (R01213, EC 2.3.3.13). Catalysed by 2-isopropylmalate synthase: leuA (KAN5_26520).
(2) alpha-Isopropylmalate <=> (2R,3S)-3-Isopropylmalate. alpha-Isopropylmalate <=> 2-Isopropylmaleate + H2O (R03968, EC 4.2.1.33). Catalysed by 3-isopropylmalate/(R)-2-methylmalate dehydratase large subunit: leuC (KAN5_26500); 3-isopropylmalate/(R)-2-methylmalate dehydratase small subunit: leuD (KAN5_26490). Then: (2R,3S)-3-Isopropylmalate <=> 2-Isopropylmaleate + H2O (R04001, EC 4.2.1.33). Catalysed by 3-isopropylmalate/(R)-2-methylmalate dehydratase large subunit: leuC; 3-isopropylmalate/(R)-2-methylmalate dehydratase small subunit: leuD.
(3) (2R,3S)-3-Isopropylmalate => 4-Methyl-2-oxopentanoate. (2R,3S)-3-Isopropylmalate + NAD+ <=> (2S)-2-Isopropyl-3-oxosuccinate + NADH + H+ (R04426, EC 1.1.1.85). Catalysed by 3-isopropylmalate dehydrogenase: leuB (KAN5_26510). Then: 4-Methyl-2-oxopentanoate + CO2 <=> (2S)-2-Isopropyl-3-oxosuccinate (R01652). Non-enzymatic.

Tryptophan biosynthesis, chorismate => tryptophan (module M00023, complete in this genome)
(1) Chorismate <=> Anthranilate. Chorismate + Ammonia <=> Anthranilate + Pyruvate + H2O (R00985, EC 4.1.3.27). Catalysed by anthranilate synthase component I: trpE (KAN5_13250); anthranilate synthase component II: KAN5_13260, trpG (KAN5_25230). Alternatively: Chorismate + L-Glutamine <=> Anthranilate + Pyruvate + L-Glutamate (R00986, EC 4.1.3.27). Catalysed by anthranilate synthase component I: trpE; anthranilate synthase component II: KAN5_13260, trpG.
(2) Anthranilate <=> N-(5-Phospho-D-ribosyl)anthranilate. Reaction R01073.
(3) N-(5-Phospho-D-ribosyl)anthranilate <=> 1-(2-Carboxyphenylamino)-1-deoxy-D-ribulose 5-phosphate. Reaction R03509.
(4) 1-(2-Carboxyphenylamino)-1-deoxy-D-ribulose 5-phosphate <=> Indoleglycerol phosphate. Reaction R03508.
(5) Indoleglycerol phosphate <=> L-Tryptophan. L-Serine + Indoleglycerol phosphate <=> L-Tryptophan + D-Glyceraldehyde 3-phosphate + H2O (R02722, EC 4.2.1.20). Catalysed by tryptophan synthase alpha chain: trpA (KAN5_13300).

Cysteine biosynthesis, serine => cysteine (module M00021, complete in this genome)
(1) L-Serine <=> O-Acetyl-L-serine. L-Serine + Acetyl-CoA <=> O-Acetyl-L-serine + CoA (R00586, EC 2.3.1.30). Catalysed by serine O-acetyltransferase: cysE (KAN5_01840), KAN5_27340.
(2) O-Acetyl-L-serine + Hydrogen sulfide <=> L-Cysteine. O-Acetyl-L-serine + Hydrogen sulfide <=> L-Cysteine + Acetate (R00897, EC 2.5.1.47). Catalysed by cysteine synthase: cysK (KAN5_15090).

Valine/isoleucine biosynthesis, pyruvate => valine / 2-oxobutanoate => isoleucine (module M00019, partly present)
(1) Pyruvate <=> (S)-2-Acetolactate. (S)-2-Acetolactate + CO2 <=> 2 Pyruvate (R00226, EC 2.2.1.6). Catalysed by acetolactate synthase I/II/III large subunit: ilvG (KAN5_31760); acetolactate synthase II small subunit: ilvM (KAN5_31770).
(2) (S)-2-Acetolactate <=> 3-Hydroxy-3-methyl-2-oxobutanoic acid (R05071, EC 1.1.1.86). Catalysed by ketol-acid reductoisomerase: ilvC (KAN5_17960).
(3) 3-Hydroxy-3-methyl-2-oxobutanoic acid <=> (R)-2,3-Dihydroxy-3-methylbutanoate. (R)-2,3-Dihydroxy-3-methylbutanoate + NADP+ <=> 3-Hydroxy-3-methyl-2-oxobutanoic acid + NADPH + H+ (R04440, EC 1.1.1.86). Catalysed by ketol-acid reductoisomerase: ilvC.
Alternative to steps 2-3: (S)-2-Acetolactate => (R)-2,3-Dihydroxy-3-methylbutanoate. (R)-2,3-Dihydroxy-3-methylbutanoate + NADP+ <=> (S)-2-Acetolactate + NADPH + H+ (R04439, EC 1.1.1.86). Catalysed by ketol-acid reductoisomerase: ilvC.
(4) (R)-2,3-Dihydroxy-3-methylbutanoate <=> 3-Methyl-2-oxobutanoic acid. (R)-2,3-Dihydroxy-3-methylbutanoate <=> 3-Methyl-2-oxobutanoic acid + H2O (R04441, EC 4.2.1.9). Catalysed by dihydroxy-acid dehydratase: ilvD (KAN5_31780).
(5) 3-Methyl-2-oxobutanoic acid <=> L-Valine. Reaction R01214.
(6) New starting compound: 2-Oxobutanoate <=> (S)-2-Aceto-2-hydroxybutanoate. Pyruvate + 2-Oxobutanoate <=> (S)-2-Aceto-2-hydroxybutanoate + CO2 (R08648, EC 2.2.1.6). Catalysed by acetolactate synthase I/II/III large subunit: ilvG; acetolactate synthase II small subunit: ilvM.
(7) (S)-2-Aceto-2-hydroxybutanoate <=> (R)-3-Hydroxy-3-methyl-2-oxopentanoate (R05069, EC 1.1.1.86). Catalysed by ketol-acid reductoisomerase: ilvC.
(8) (R)-3-Hydroxy-3-methyl-2-oxopentanoate <=> (R)-2,3-Dihydroxy-3-methylpentanoate. (R)-2,3-Dihydroxy-3-methylpentanoate + NADP+ <=> (R)-3-Hydroxy-3-methyl-2-oxopentanoate + NADPH + H+ (R05068, EC 1.1.1.86). Catalysed by ketol-acid reductoisomerase: ilvC.
(9) (R)-2,3-Dihydroxy-3-methylpentanoate <=> (S)-3-Methyl-2-oxopentanoic acid. (R)-2,3-Dihydroxy-3-methylpentanoate <=> (S)-3-Methyl-2-oxopentanoic acid + H2O (R05070, EC 4.2.1.9). Catalysed by dihydroxy-acid dehydratase: ilvD.
(10) (S)-3-Methyl-2-oxopentanoic acid <=> L-Isoleucine. Reaction R02199.

Heme biosynthesis, plants and bacteria, glutamate => heme (module M00121, partly present)
(1) L-Glutamate <=> L-Glutamyl-tRNA(Glu). tRNA(Glu) + L-Glutamate + ATP <=> L-Glutamyl-tRNA(Glu) + Diphosphate + AMP (R05578, EC 6.1.1.17). Catalysed by glutamyl-tRNA synthetase: gltX (KAN5_01410).
(2) L-Glutamyl-tRNA(Glu) <=> (S)-4-Amino-5-oxopentanoate. L-Glutamyl-tRNA(Glu) + NADPH + H+ <=> (S)-4-Amino-5-oxopentanoate + tRNA(Glu) + NADP+ (R04109, EC 1.2.1.70). Catalysed by glutamyl-tRNA reductase: hemA (KAN5_16950).
(3) (S)-4-Amino-5-oxopentanoate <=> 5-Aminolevulinate. 5-Aminolevulinate <=> (S)-4-Amino-5-oxopentanoate (R02272, EC 5.4.3.8). Catalysed by glutamate-1-semialdehyde 2,1-aminomutase: hemL (KAN5_02160).
(4) 5-Aminolevulinate <=> Porphobilinogen. 2 5-Aminolevulinate <=> Porphobilinogen + 2 H2O (R00036, EC 4.2.1.24). Catalysed by porphobilinogen synthase: hemB (KAN5_29400).
(5) Porphobilinogen <=> Hydroxymethylbilane. 4 Porphobilinogen + H2O <=> Hydroxymethylbilane + 4 Ammonia (R00084, EC 2.5.1.61). Catalysed by hydroxymethylbilane synthase: hemC (KAN5_30160).
(6) Hydroxymethylbilane <=> Uroporphyrinogen III. Reaction R03165.
(7) Uroporphyrinogen III <=> Coproporphyrinogen III. Uroporphyrinogen III <=> Coproporphyrinogen III + 4 CO2 (R03197, EC 4.1.1.37). Catalysed by uroporphyrinogen decarboxylase: hemE (KAN5_26710).
(8) Coproporphyrinogen III <=> Protoporphyrinogen IX. Coproporphyrinogen III + Oxygen <=> Protoporphyrinogen IX + 2 CO2 + 2 H2O (R03220, EC 1.3.3.3). Catalysed by coproporphyrinogen III oxidase: hemF (KAN5_27730). Alternatively: Coproporphyrinogen III + 2 S-Adenosyl-L-methionine <=> Protoporphyrinogen IX + 2 CO2 + 2 L-Methionine + 2 5'-Deoxyadenosine (R06895, EC 1.3.98.3). Catalysed by oxygen-independent coproporphyrinogen III oxidase: KAN5_31980.
(9) Protoporphyrinogen IX => Protoporphyrin. Protoporphyrinogen IX + 3 Acceptor <=> Protoporphyrin + 3 Reduced acceptor (R12605, EC 1.3.99.-). Catalysed by protoporphyrinogen IX oxidase: KAN5_02180.
(10) Protoporphyrin <=> Heme. Reaction R00310.

Lysine biosynthesis, DAP aminotransferase pathway, aspartate => lysine (module M00527, partly present)
(1) L-Aspartate <=> 4-Phospho-L-aspartate. Reaction R00480 (lysC, thrA), as in step 1 of module M00018.
(2) 4-Phospho-L-aspartate <=> L-Aspartate 4-semialdehyde. Reaction R02291 (asd-2), as in step 2 of module M00018.
(3) L-Aspartate 4-semialdehyde <=> (2S,4S)-4-Hydroxy-2,3,4,5-tetrahydrodipicolinate. L-Aspartate 4-semialdehyde + Pyruvate <=> (2S,4S)-4-Hydroxy-2,3,4,5-tetrahydrodipicolinate + H2O (R10147, EC 4.3.3.7). Catalysed by 4-hydroxy-tetrahydrodipicolinate synthase: dapA_1 (KAN5_25390).
(4) (2S,4S)-4-Hydroxy-2,3,4,5-tetrahydrodipicolinate <=> 2,3,4,5-Tetrahydrodipicolinate. 2,3,4,5-Tetrahydrodipicolinate + NAD+ + H2O <=> (2S,4S)-4-Hydroxy-2,3,4,5-tetrahydrodipicolinate + NADH + H+ (R04198, EC 1.17.1.8). Catalysed by 4-hydroxy-tetrahydrodipicolinate reductase: dapB (KAN5_14070). Alternatively: 2,3,4,5-Tetrahydrodipicolinate + NADP+ + H2O <=> (2S,4S)-4-Hydroxy-2,3,4,5-tetrahydrodipicolinate + NADPH + H+ (R04199, EC 1.17.1.8). Catalysed by 4-hydroxy-tetrahydrodipicolinate reductase: dapB.
(5) 2,3,4,5-Tetrahydrodipicolinate <=> LL-2,6-Diaminoheptanedioate. Reaction R07613.
(6) LL-2,6-Diaminoheptanedioate <=> meso-2,6-Diaminoheptanedioate (R02735, EC 5.1.1.7). Catalysed by diaminopimelate epimerase: dapF (KAN5_30100).
(7) meso-2,6-Diaminoheptanedioate <=> L-Lysine. meso-2,6-Diaminoheptanedioate <=> L-Lysine + CO2 (R00451, EC 4.1.1.20). Catalysed by diaminopimelate decarboxylase: lysA_1 (KAN5_25410), lysA_2 (KAN5_30110).

Siroheme biosynthesis, glutamyl-tRNA => siroheme (module M00846, partly present)
(1) L-Glutamyl-tRNA(Glu) <=> (S)-4-Amino-5-oxopentanoate. Reaction R04109 (hemA), as in step 2 of module M00121.
(2) (S)-4-Amino-5-oxopentanoate <=> 5-Aminolevulinate. Reaction R02272 (hemL), as in step 3 of module M00121.
(3) 5-Aminolevulinate <=> Porphobilinogen. Reaction R00036 (hemB), as in step 4 of module M00121.
(4) Porphobilinogen <=> Hydroxymethylbilane. Reaction R00084 (hemC), as in step 5 of module M00121.
(5) Hydroxymethylbilane <=> Uroporphyrinogen III. Reaction R03165.
(6) Uroporphyrinogen III <=> Precorrin 2. 2 S-Adenosyl-L-methionine + Uroporphyrinogen III <=> 2 S-Adenosyl-L-homocysteine + Precorrin 2 (R03194, EC 2.1.1.107). Catalysed by uroporphyrin-III C-methyltransferase / precorrin-2 dehydrogenase / sirohydrochlorin ferrochelatase: KAN5_14770, cysG2 (KAN5_31360); uroporphyrin-III C-methyltransferase: KAN5_30170.
(7) Precorrin 2 <=> Sirohydrochlorin. Precorrin 2 + NAD+ <=> Sirohydrochlorin + NADH + H+ (R03947, EC 1.3.1.76). Catalysed by uroporphyrin-III C-methyltransferase / precorrin-2 dehydrogenase / sirohydrochlorin ferrochelatase: KAN5_14770, cysG2.
(8) Sirohydrochlorin <=> Siroheme. Siroheme + 2 H+ <=> Fe2+ + Sirohydrochlorin (R02864, EC 4.99.1.4). Catalysed by uroporphyrin-III C-methyltransferase / precorrin-2 dehydrogenase / sirohydrochlorin ferrochelatase: KAN5_14770, cysG2.

Shikimate pathway, phosphoenolpyruvate + erythrose-4P => chorismate (module M00022, partly present)
(1) Phosphoenolpyruvate + D-Erythrose 4-phosphate <=> 2-Dehydro-3-deoxy-D-arabino-heptonate 7-phosphate. Reaction R01826.
(2) 2-Dehydro-3-deoxy-D-arabino-heptonate 7-phosphate <=> 3-Dehydroquinate. 2-Dehydro-3-deoxy-D-arabino-heptonate 7-phosphate <=> 3-Dehydroquinate + Orthophosphate (R03083, EC 4.2.3.4). Catalysed by 3-dehydroquinate synthase: aroB (KAN5_23660).
(3) 3-Dehydroquinate <=> 3-Dehydroshikimate. 3-Dehydroquinate <=> 3-Dehydroshikimate + H2O (R03084, EC 4.2.1.10). Catalysed by 3-dehydroquinate dehydratase II: aroQ (KAN5_25060).
(4) 3-Dehydroshikimate <=> Shikimate. Shikimate + NADP+ <=> 3-Dehydroshikimate + NADPH + H+ (R02413, EC 1.1.1.25). Catalysed by shikimate dehydrogenase: aroE (KAN5_27710).
(5) Shikimate <=> Shikimate 3-phosphate. ATP + Shikimate <=> ADP + Shikimate 3-phosphate (R02412, EC 2.7.1.71). Catalysed by shikimate kinase: aroK (KAN5_23670).
(6) Shikimate 3-phosphate <=> 5-O-(1-Carboxyvinyl)-3-phosphoshikimate. Phosphoenolpyruvate + Shikimate 3-phosphate <=> Orthophosphate + 5-O-(1-Carboxyvinyl)-3-phosphoshikimate (R03460, EC 2.5.1.19). Catalysed by 3-phosphoshikimate 1-carboxyvinyltransferase: aroA (KAN5_10700).
(7) 5-O-(1-Carboxyvinyl)-3-phosphoshikimate <=> Chorismate. 5-O-(1-Carboxyvinyl)-3-phosphoshikimate <=> Chorismate + Orthophosphate (R01714, EC 4.2.3.5). Catalysed by chorismate synthase: aroC (KAN5_05750).

C5 isoprenoid biosynthesis, non-mevalonate pathway (module M00096, partly present)
(1) D-Glyceraldehyde 3-phosphate + Pyruvate <=> 1-Deoxy-D-xylulose 5-phosphate. Pyruvate + D-Glyceraldehyde 3-phosphate <=> 1-Deoxy-D-xylulose 5-phosphate + CO2 (R05636, EC 2.2.1.7). Catalysed by 1-deoxy-D-xylulose-5-phosphate synthase: dxs (KAN5_20640).
(2) 1-Deoxy-D-xylulose 5-phosphate <=> 2-C-Methyl-D-erythritol 4-phosphate. 2-C-Methyl-D-erythritol 4-phosphate + NADP+ <=> 1-Deoxy-D-xylulose 5-phosphate + NADPH + H+ (R05688, EC 1.1.1.267). Catalysed by 1-deoxy-D-xylulose-5-phosphate reductoisomerase: dxr (KAN5_06300).
(3) 2-C-Methyl-D-erythritol 4-phosphate <=> 4-(Cytidine 5'-diphospho)-2-C-methyl-D-erythritol. 2-C-Methyl-D-erythritol 4-phosphate + CTP <=> 4-(Cytidine 5'-diphospho)-2-C-methyl-D-erythritol + Diphosphate (R05633, EC 2.7.7.60). Catalysed by 2-C-methyl-D-erythritol 4-phosphate cytidylyltransferase: ispD (KAN5_00670).
(4) 4-(Cytidine 5'-diphospho)-2-C-methyl-D-erythritol <=> 2-Phospho-4-(cytidine 5'-diphospho)-2-C-methyl-D-erythritol. 4-(Cytidine 5'-diphospho)-2-C-methyl-D-erythritol + ATP <=> 2-Phospho-4-(cytidine 5'-diphospho)-2-C-methyl-D-erythritol + ADP (R05634, EC 2.7.1.148). Catalysed by 4-diphosphocytidyl-2-C-methyl-D-erythritol kinase: ispE (KAN5_16970).
(5) 2-Phospho-4-(cytidine 5'-diphospho)-2-C-methyl-D-erythritol <=> 2-C-Methyl-D-erythritol 2,4-cyclodiphosphate. 2-Phospho-4-(cytidine 5'-diphospho)-2-C-methyl-D-erythritol <=> 2-C-Methyl-D-erythritol 2,4-cyclodiphosphate + CMP (R05637, EC 4.6.1.12). Catalysed by 2-C-methyl-D-erythritol 2,4-cyclodiphosphate synthase: ispF (KAN5_00680).
(6) 2-C-Methyl-D-erythritol 2,4-cyclodiphosphate <=> 1-Hydroxy-2-methyl-2-butenyl 4-diphosphate. Reaction R08689 or R10859.
(7) 1-Hydroxy-2-methyl-2-butenyl 4-diphosphate <=> Isopentenyl diphosphate. 1-Hydroxy-2-methyl-2-butenyl 4-diphosphate + 2 Reduced ferredoxin + 2 H+ <=> Isopentenyl diphosphate + 2 Oxidized ferredoxin + H2O (R05884, EC 1.17.7.4). Catalysed by 4-hydroxy-3-methylbut-2-en-1-yl diphosphate reductase: ispH (KAN5_04560).
(8) Isopentenyl diphosphate <=> Dimethylallyl diphosphate. Reaction R01123.

Ornithine-ammonia cycle (module M00978, partly present)
(1) Ammonia <=> L-Glutamine. ATP + L-Glutamate + Ammonia <=> ADP + Orthophosphate + L-Glutamine (R00253, EC 6.3.1.2). Catalysed by glutamine synthetase: KAN5_25560.
(2) L-Glutamine <=> Carbamoyl phosphate. 2 ATP + L-Glutamine + HCO3- + H2O <=> 2 ADP + Orthophosphate + L-Glutamate + Carbamoyl phosphate (R00575, EC 6.3.5.5). Catalysed by carbamoyl-phosphate synthase large subunit: carB (KAN5_14050); carbamoyl-phosphate synthase small subunit: carA (KAN5_14060).
(3) Carbamoyl phosphate <=> L-Citrulline. Carbamoyl phosphate + L-Ornithine <=> Orthophosphate + L-Citrulline (R01398, EC 2.1.3.3). Catalysed by ornithine carbamoyltransferase: argF-1 (KAN5_22650).
(4) L-Citrulline <=> N-(L-Arginino)succinate. ATP + L-Citrulline + L-Aspartate <=> AMP + Diphosphate + N-(L-Arginino)succinate (R01954, EC 6.3.4.5). Catalysed by argininosuccinate synthase: argG (KAN5_22640).
(5) N-(L-Arginino)succinate <=> L-Arginine. N-(L-Arginino)succinate <=> Fumarate + L-Arginine (R01086, EC 4.3.2.1). Catalysed by argininosuccinate lyase / amino-acid N-acetyltransferase: argH (KAN5_22630).
(6) L-Arginine <=> CO2 + Ammonia. Reaction R13308.

Glyoxylate cycle (module M00012, partly present)
(1) Acetyl-CoA + Oxaloacetate <=> Citrate. Citrate + CoA <=> Acetyl-CoA + H2O + Oxaloacetate (R00351, EC 2.3.3.1, 2.3.3.5). Catalysed by citrate synthase: gltA (KAN5_12620); 2-methylcitrate synthase: prpC (KAN5_08550).
(2) Citrate <=> cis-Aconitate. Citrate <=> cis-Aconitate + H2O (R01325, EC 4.2.1.3). Catalysed by aconitate hydratase 2 / 2-methylisocitrate dehydratase: acnB (KAN5_14130), KAN5_25340; aconitate hydratase A / 2-methylisocitrate dehydratase: KAN5_25670.
(3) cis-Aconitate <=> Isocitrate. Isocitrate <=> cis-Aconitate + H2O (R01900, EC 4.2.1.3). Catalysed by aconitate hydratase 2 / 2-methylisocitrate dehydratase: acnB, KAN5_25340; aconitate hydratase A / 2-methylisocitrate dehydratase: KAN5_25670.
(4) Isocitrate <=> Glyoxylate. Reaction R00479.
(5) Acetyl-CoA + Glyoxylate => (S)-Malate. Reaction R00472 or R00473 then R10612.
(6) (S)-Malate <=> Oxaloacetate. (S)-Malate + NAD+ <=> Oxaloacetate + NADH + H+ (R00342, EC 1.1.1.37). Catalysed by malate dehydrogenase: mdh (KAN5_01620).

Pantothenate biosynthesis, valine/L-aspartate => pantothenate (module M00119, partly present)
(1) L-Valine <=> 3-Methyl-2-oxobutanoic acid. Reaction R01214.
(2) 3-Methyl-2-oxobutanoic acid <=> 2-Dehydropantoate. 5,10-Methylenetetrahydrofolate + 3-Methyl-2-oxobutanoic acid + H2O <=> Tetrahydrofolate + 2-Dehydropantoate (R01226, EC 2.1.2.11). Catalysed by 3-methyl-2-oxobutanoate hydroxymethyltransferase: panB (KAN5_01060).
(3) 2-Dehydropantoate <=> (R)-Pantoate. (R)-Pantoate + NADP+ <=> 2-Dehydropantoate + NADPH + H+ (R02472, EC 1.1.1.169). Catalysed by 2-dehydropantoate 2-reductase: panE (KAN5_22550).
(4) New starting compound: L-Aspartate <=> beta-Alanine. L-Aspartate <=> beta-Alanine + CO2 (R00489, EC 4.1.1.11). Catalysed by aspartate 1-decarboxylase: KAN5_22690.
(5) (R)-Pantoate + beta-Alanine <=> Pantothenate. ATP + (R)-Pantoate + beta-Alanine <=> AMP + Diphosphate + Pantothenate (R02473, EC 6.3.2.1). Catalysed by pantoate--beta-alanine ligase: panC (KAN5_01050).

Phenylalanine biosynthesis, chorismate => phenylpyruvate => phenylalanine (module M00024, partly present)
(1) Chorismate <=> Prephenate (R01715, EC 5.4.99.5). Catalysed by chorismate mutase / prephenate dehydratase: pheA (KAN5_04840); chorismate mutase / prephenate dehydrogenase: tyrA (KAN5_04830).
(2) Prephenate <=> Phenylpyruvate. Prephenate <=> Phenylpyruvate + H2O + CO2 (R01373, EC 4.2.1.51). Catalysed by chorismate mutase / prephenate dehydratase: pheA.
(3) Phenylpyruvate <=> L-Phenylalanine. L-Phenylalanine + 2-Oxoglutarate <=> Phenylpyruvate + L-Glutamate (R00694, EC 2.6.1.1). Catalysed by aspartate aminotransferase: aspC (KAN5_17500).

C10-C20 isoprenoid biosynthesis, bacteria (module M00364, partly present)
(1) Dimethylallyl diphosphate + Isopentenyl diphosphate <=> Geranyl diphosphate. Dimethylallyl diphosphate + Isopentenyl diphosphate <=> Diphosphate + Geranyl diphosphate (R01658, EC 2.5.1.1). Catalysed by farnesyl diphosphate synthase: KAN5_20630.
(2) Geranyl diphosphate + Isopentenyl diphosphate <=> trans,trans-Farnesyl diphosphate. Geranyl diphosphate + Isopentenyl diphosphate <=> Diphosphate + trans,trans-Farnesyl diphosphate (R02003, EC 2.5.1.10). Catalysed by farnesyl diphosphate synthase: KAN5_20630.
(3) trans,trans-Farnesyl diphosphate + Isopentenyl diphosphate <=> Geranylgeranyl diphosphate. Reaction R02061.

dTDP-L-Rha biosynthesis, Glc-1P => dTDP-L-Rha (module M00793, partly present)
(1) D-Glucose 1-phosphate <=> dTDP-glucose. dTTP + D-Glucose 1-phosphate <=> Diphosphate + dTDP-glucose (R02328, EC 2.7.7.24). Catalysed by glucose-1-phosphate thymidylyltransferase: rmlA (KAN5_24140).
(2) dTDP-glucose <=> dTDP-4-oxo-6-deoxy-D-glucose. dTDP-glucose <=> dTDP-4-oxo-6-deoxy-D-glucose + H2O (R06513, EC 4.2.1.46). Catalysed by dTDP-glucose 4,6-dehydratase: KAN5_24150.
(3) dTDP-4-oxo-6-deoxy-D-glucose <=> dTDP-4-dehydro-beta-L-rhamnose. Reaction R06514.
(4) dTDP-4-dehydro-beta-L-rhamnose <=> dTDP-L-rhamnose. Reaction R02777.

Further reactions
3-Oxo-OPC8-CoA <=> OPC6-CoA. OPC6-CoA + Acetyl-CoA <=> CoA + 3-Oxo-OPC8-CoA (R07891, EC 2.3.1.16). Catalysed by acetyl-CoA acyltransferase: fadI (KAN5_17390), fadA (KAN5_28010).
3-Oxo-OPC6-CoA <=> OPC4-CoA. OPC4-CoA + Acetyl-CoA <=> CoA + 3-Oxo-OPC6-CoA (R07895, EC 2.3.1.16). Catalysed by acetyl-CoA acyltransferase: fadI, fadA.
3-Oxo-OPC4-CoA <=> (+)-7-Isojasmonic acid CoA. (+)-7-Isojasmonic acid CoA + Acetyl-CoA <=> CoA + 3-Oxo-OPC4-CoA (R07899, EC 2.3.1.16). Catalysed by acetyl-CoA acyltransferase: fadI, fadA.
Acetyl-CoA <=> Acetoacetyl-CoA. 2 Acetyl-CoA <=> CoA + Acetoacetyl-CoA (R00238, EC 2.3.1.16, 2.3.1.9). Catalysed by acetyl-CoA C-acetyltransferase: ivdA (KAN5_12070); acetyl-CoA acyltransferase: fadI, fadA.
trans-Anhydromevalonate 5-phosphate <=> Isopentenyl phosphate. trans-Anhydromevalonate 5-phosphate <=> Isopentenyl phosphate + CO2 (R12895, EC 4.1.1.126). Catalysed by flavin prenyltransferase: ubiX.
1,4-Dihydroxy-2-naphthoyl-CoA <=> 1,4-Dihydroxy-2-naphthoate. 1,4-Dihydroxy-2-naphthoyl-CoA + H2O <=> 1,4-Dihydroxy-2-naphthoate + CoA (R07262, EC 3.1.2.28). Catalysed by 1,4-dihydroxy-2-naphthoyl-CoA hydrolase: KAN5_26340.
Glycine <=> L-Serine. 5,10-Methylenetetrahydrofolate + Glycine + H2O <=> Tetrahydrofolate + L-Serine (R00945, EC 2.1.2.1). Catalysed by glycine hydroxymethyltransferase: glyA1 (KAN5_20750).
Hydroxypyruvate <=> D-Glycerate. D-Glycerate + NAD+ <=> Hydroxypyruvate + NADH + H+ (R01388, EC 1.1.1.29, 1.1.1.81). Catalysed by glycerate dehydrogenase: KAN5_21990; glyoxylate/hydroxypyruvate reductase: KAN5_04450.
Hydroxypyruvate <=> D-Glycerate. D-Glycerate + NADP+ <=> Hydroxypyruvate + NADPH + H+ (R01392, EC 1.1.1.79, 1.1.1.81). Catalysed by glyoxylate/hydroxypyruvate reductase: KAN5_04450.
Glycine <=> Ammonia. Glycine + Tetrahydrofolate + NAD+ <=> 5,10-Methylenetetrahydrofolate + Ammonia + CO2 + NADH + H+ (R01221, EC 1.4.1.27). Catalysed by glycine cleavage system P protein (glycine dehydrogenase): gcvP (KAN5_02900); dihydrolipoyl dehydrogenase: KAN5_18960, lpdA (KAN5_22060); glycine cleavage system T protein (aminomethyltransferase): gcvT (KAN5_02880); glycine cleavage system H protein: gcvH (KAN5_02890).
Demethylmenaquinol <=> Menaquinol. Demethylmenaquinol + S-Adenosyl-L-methionine <=> Menaquinol + S-Adenosyl-L-homocysteine (R09736, EC 2.1.1.163). Catalysed by demethylmenaquinone methyltransferase / 2-methoxy-6-polyprenyl-1,4-benzoquinol methylase: ubiE.
D-Fructose 6-phosphate <=> D-Mannose 6-phosphate. D-Mannose 6-phosphate <=> D-Fructose 6-phosphate (R00772, EC 5.3.1.8). Catalysed by mannose-1-phosphate guanylyltransferase / mannose-6-phosphate isomerase: manC_2 (KAN5_26970).
D-Mannose 6-phosphate <=> D-Mannose 1-phosphate (R01818, EC 5.4.2.8). Catalysed by phosphomannomutase: manB (KAN5_23980).
D-Mannose 1-phosphate <=> GDP-mannose. GTP + D-Mannose 1-phosphate <=> Diphosphate + GDP-mannose (R00885, EC 2.7.7.13). Catalysed by mannose-1-phosphate guanylyltransferase: manC_1 (KAN5_23990); mannose-1-phosphate guanylyltransferase / mannose-6-phosphate isomerase: manC_2.
Anthraniloyl-CoA <=> 2-Methylquinolin-4-ol. Anthraniloyl-CoA + 2 Malonyl-CoA <=> 2-Methylquinolin-4-ol + 3 CO2 + 3 CoA (R12049, EC 2.3.1.-). Catalysed by acyl carrier protein: acpP (KAN5_08420).
Indoleglycerol phosphate <=> Indole. Indoleglycerol phosphate <=> Indole + D-Glyceraldehyde 3-phosphate (R02340, EC 4.2.1.20). Catalysed by tryptophan synthase alpha chain: trpA.
L-Methionine <=> S-Adenosyl-L-methionine. Orthophosphate + Diphosphate + S-Adenosyl-L-methionine <=> ATP + L-Methionine + H2O (R00177, EC 2.5.1.6). Catalysed by S-adenosylmethionine synthetase: metK (KAN5_22270).
L-Arogenate <=> L-Phenylalanine. L-Arogenate <=> L-Phenylalanine + H2O + CO2 (R00691, EC 4.2.1.51). Catalysed by chorismate mutase / prephenate dehydratase: pheA.
L-Glutamate + L-Cysteine => gamma-L-Glutamyl-L-cysteine. ATP + L-Glutamate + L-Cysteine <=> ADP + Orthophosphate + gamma-L-Glutamyl-L-cysteine (R00894, EC 6.3.2.2). Catalysed by glutamate---cysteine ligase: gshA (KAN5_04730).
L-Histidine => Hercynine. L-Histidine + 3 S-Adenosyl-L-methionine + H+ <=> Hercynine + 3 S-Adenosyl-L-homocysteine (R01169, EC 2.1.1.44). Catalysed by L-histidine Nalpha-methyltransferase: KAN5_12250.
trans,trans-Farnesyl diphosphate <=> di-trans,poly-cis-Undecaprenyl diphosphate. trans,trans-Farnesyl diphosphate + 8 Isopentenyl diphosphate <=> di-trans,poly-cis-Undecaprenyl diphosphate + 8 Diphosphate (R06447, EC 2.5.1.31). Catalysed by undecaprenyl diphosphate synthase: uppS (KAN5_06280).
trans,trans-Farnesyl diphosphate <=> all-trans-Octaprenyl diphosphate. trans,trans-Farnesyl diphosphate + 5 Isopentenyl diphosphate <=> all-trans-Octaprenyl diphosphate + 5 Diphosphate (R09248, EC 2.5.1.90). Catalysed by octaprenyl-diphosphate synthase: ispB (KAN5_01630).
Acyl-carrier protein + Malonyl-CoA <=> Malonyl-[acyl-carrier protein]. Malonyl-CoA + Acyl-carrier protein <=> CoA + Malonyl-[acyl-carrier protein] (R01626, EC 2.3.1.39). Catalysed by [acyl-carrier-protein] S-malonyltransferase: KAN5_08400.
Acetyl-CoA <=> Malonyl-CoA. ATP + Acetyl-CoA + HCO3- <=> ADP + Orthophosphate + Malonyl-CoA (R00742, EC 6.4.1.2). Catalysed by acetyl-CoA carboxylase, biotin carboxylase subunit: KAN5_25040; acetyl-CoA carboxylase carboxyl transferase subunit beta: accD1 (KAN5_05260); acetyl-CoA carboxylase biotin carboxyl carrier protein: accB (KAN5_25050).
Acetate <=> Acetyl-CoA. ATP + Acetate + CoA <=> AMP + Diphosphate + Acetyl-CoA (R00235, EC 6.2.1.1). Catalysed by acetyl-CoA synthetase: acsA (KAN5_00790).
Propanoyl-CoA + Acetyl-CoA <=> 2-Methylacetoacetyl-CoA. Propanoyl-CoA + Acetyl-CoA <=> CoA + 2-Methylacetoacetyl-CoA (R00927, EC 2.3.1.16). Catalysed by acetyl-CoA acyltransferase: fadI, fadA.
cis-beta-D-Glucosyl-2-hydroxycinnamate <=> cis-2-Hydroxycinnamate. cis-beta-D-Glucosyl-2-hydroxycinnamate + H2O <=> cis-2-Hydroxycinnamate + D-Glucose (R04998, EC 3.2.1.21). Catalysed by beta-glucosidase: celD_1 (KAN5_13470), celD_2 (KAN5_21120).
